Cardiolipin Biosynthesis CL(22:5(7Z,10Z,13Z,16Z,19Z)/18:1(11Z)/22:6(4Z,7Z,10Z,13Z,16Z,19Z)/22:5(4Z,7Z,10Z,13Z,16Z)) (SMP0072506, PW073522)

Organism: Mus musculus
Category: Metabolic

Description
Cardiolipin (CL) is an important component of the inner mitochondrial membrane where it constitutes about 20% of the total lipid composition. It is essential for the optimal function of numerous enzymes that are involved in mitochondrial energy metabolism (Wikipedia). Cardiolipin biosynthesis occurs mainly in the mitochondria, but there also exists an alternative synthesis route for CDP-diacylglycerol that takes place in the endoplasmic reticulum. This second route may supplement this pathway. All membrane-localized enzymes are coloured dark green in the image. First, dihydroxyacetone phosphate (or glycerone phosphate) from glycolysis is used by the cytosolic enzyme glycerol-3-phosphate dehydrogenase [NAD(+)] to synthesize sn-glycerol 3-phosphate. Second, the mitochondrial outer membrane enzyme glycerol-3-phosphate acyltransferase esterifies an acyl-group to the sn-1 position of sn-glycerol 3-phosphate to form 1-acyl-sn-glycerol 3-phosphate (lysophosphatidic acid or LPA). Third, the enzyme 1-acyl-sn-glycerol-3-phosphate acyltransferase converts LPA into phosphatidic acid (PA or 1,2-diacyl-sn-glycerol 3-phosphate) by esterifying an acyl-group to the sn-2 position of the glycerol backbone. PA is then transferred to the inner mitochondrial membrane to continue cardiolipin synthesis. Fourth, magnesium-dependent phosphatidate cytidylyltransferase catalyzes the conversion of PA into CDP-diacylglycerol. Fifth, CDP-diacylglycerol--glycerol-3-phosphate 3-phosphatidyltransferase synthesizes phosphatidylglycerophosphate (PGP). Sixth, phosphatidylglycerophosphatase and protein-tyrosine phosphatase dephosphorylates PGP to form phosphatidylglycerol (PG). Last, cardiolipin synthase catalyzes the synthesis of cardiolipin by transferring a phosphatidyl group from a second CDP-diacylglycerol to PG. It requires a divalent metal cation cofactor.

Reactions and transport
1. NADH + Dihydroxyacetone phosphate + Hydrogen Ion => NAD + Glycerol 3-phosphate; catalysed by Glycerol-3-phosphate dehydrogenase [NAD(+)], cytoplasmic (Gpd1)
2. Clupanodonoyl-CoA + Glycerol 3-phosphate => Coenzyme A + LPA(22:5(7Z,10Z,13Z,16Z,19Z)/0:0); catalysed by Glycerol-3-phosphate acyltransferase 1, mitochondrial (Gpam)
3. LPA(22:5(7Z,10Z,13Z,16Z,19Z)/0:0) + cis-Vaccenoyl-CoA => Coenzyme A + PA(22:5(7Z,10Z,13Z,16Z,19Z)/18:1(11Z)); catalysed by 1-acyl-sn-glycerol-3-phosphate acyltransferase epsilon (Agpat5)
4. Transport: PA(22:5(7Z,10Z,13Z,16Z,19Z)/18:1(11Z)) [Mitochondrial Outer Membrane] => PA(22:5(7Z,10Z,13Z,16Z,19Z)/18:1(11Z)) [Mitochondrial Inner Membrane]
5. Cytidine triphosphate + PA(22:5(7Z,10Z,13Z,16Z,19Z)/18:1(11Z)) => CDP-DG(22:5(7Z,10Z,13Z,16Z,19Z)/18:1(11Z)) + Pyrophosphate; catalysed by Phosphatidate cytidylyltransferase 2 (Cds2); EC 2.7.7.41
6. CDP-DG(22:5(7Z,10Z,13Z,16Z,19Z)/18:1(11Z)) + Glycerol 3-phosphate => Cytidine monophosphate + PGP(22:5(7Z,10Z,13Z,16Z,19Z)/18:1(11Z)); catalysed by CDP-diacylglycerol--glycerol-3-phosphate 3-phosphatidyltransferase, mitochondrial (Pgs1); EC 2.7.8.5
7. PGP(22:5(7Z,10Z,13Z,16Z,19Z)/18:1(11Z)) + Water => PG(22:5(7Z,10Z,13Z,16Z,19Z)/18:1(11Z)) + Phosphate; catalysed by Phosphatidylglycerophosphatase and protein-tyrosine phosphatase 1 (Ptpmt1)
8. PG(22:5(7Z,10Z,13Z,16Z,19Z)/18:1(11Z)) + CDP-DG(22:6(4Z,7Z,10Z,13Z,16Z,19Z)/22:5(4Z,7Z,10Z,13Z,16Z)) => Cytidine monophosphate + CL(22:5(7Z,10Z,13Z,16Z,19Z)/18:1(11Z)/22:6(4Z,7Z,10Z,13Z,16Z,19Z)/22:5(4Z,7Z,10Z,13Z,16Z)); catalysed by Cardiolipin synthase (CMP-forming) (Crls1)

Linked pathways
Glycolysis via Dihydroxyacetone phosphate

Proteins
Glycerol-3-phosphate acyltransferase 1, mitochondrial (Gpam, Q61586); Phosphatidylglycerophosphatase and protein-tyrosine phosphatase 1 (Ptpmt1, Q66GT5); CDP-diacylglycerol--glycerol-3-phosphate 3-phosphatidyltransferase, mitochondrial (Pgs1, Q8BHF7); Phosphatidate cytidylyltransferase 2 (Cds2, Q99L43); 1-acyl-sn-glycerol-3-phosphate acyltransferase epsilon (Agpat5, Q9D1E8); Cardiolipin synthase (CMP-forming) (Crls1, Q80ZM8); Glycerol-3-phosphate dehydrogenase [NAD(+)], cytoplasmic (Gpd1, P13707)

Metabolites
CDP-DG(22:5(7Z,10Z,13Z,16Z,19Z)/18:1(11Z)); CDP-DG(22:6(4Z,7Z,10Z,13Z,16Z,19Z)/22:5(4Z,7Z,10Z,13Z,16Z)); CL(22:5(7Z,10Z,13Z,16Z,19Z)/18:1(11Z)/22:6(4Z,7Z,10Z,13Z,16Z,19Z)/22:5(4Z,7Z,10Z,13Z,16Z)); Clupanodonoyl-CoA; Coenzyme A; Cytidine monophosphate; Cytidine triphosphate; Dihydroxyacetone phosphate; Glycerol 3-phosphate; Hydrogen Ion; LPA(22:5(7Z,10Z,13Z,16Z,19Z)/0:0); NAD; NADH; PA(22:5(7Z,10Z,13Z,16Z,19Z)/18:1(11Z)); PG(22:5(7Z,10Z,13Z,16Z,19Z)/18:1(11Z)); PGP(22:5(7Z,10Z,13Z,16Z,19Z)/18:1(11Z)); Phosphate; Pyrophosphate; Water; cis-Vaccenoyl-CoA